One subsystem of AGORA2 Klebsiella pneumoniae 540 1460, a genome-scale metabolic model of Klebsiella pneumoniae 540 1460, version 2.01: 29 reactions and 43 genes.
Reactions are grouped by the subsystem they have in other AGORA2 strains.

- chorismate + L-glutamine => 4-amino-4-deoxychorismate + L-glutamate in the cytoplasm. 4-amino-4-deoxychorismate synthase (EC 2.6.1.85), encoded by 1304923.3.279_22.peg or 1304923.3.4620_21.peg.
- 4-amino-4-deoxychorismate => 4-Aminobenzoate + H+ + Pyruvate in the cytoplasm. 4-aminobenzoate synthase (EC 4.1.3.38), encoded by 1304923.3.4508.peg.
- 2-Amino-4-hydroxy-6-hydroxymethyl-7,8-dihydropteridine + 4-Aminobenzoate => Dihydropteroate + H2O in the cytoplasm. dihydropteroate synthase (EC 2.5.1.15), encoded by WP_002918371.1 or J053_RS06350 or J053_RS17785 or WP_002898157.1.
- ATP + Dihydropteroate + L-glutamate => ADP + 7,8-Dihydrofolate + H+ + phosphate in the cytoplasm. dihydrofolate synthase (EC 6.3.2.12), encoded by 1304923.3.1679_11_19.peg.
- 7,8-Dihydrofolate + NADP+ <=> Folate + NADPH in the cytoplasm. dihydrofolate reductase (EC 1.5.1.3), encoded by J053_RS15405 or J053_RS13015 or J053_RS0128175 or WP_002894255.1 or WP_002888320.1.
- 7,8-Dihydrofolate + H+ + NADPH <=> NADP+ + 5,6,7,8-Tetrahydrofolate in the cytoplasm. Dihydrofolate Reductase (EC 1.5.1.3), encoded by 1304923.3.2829_12.peg.
- 5-formyltetrahydrofolate(2-) + L-glutamate <=> H+ + N-Formyl-L-glutamate + 5,6,7,8-Tetrahydrofolate in the cytoplasm. 5-Formyltetrahydrofolate:L-glutamate N-formiminotransferase, encoded by WP_002919147.1 or J053_RS19420.
- ATP + L-glutamate + 5,6,7,8-Tetrahydrofolate => ADP + H+ + phosphate + Tetrahydrofolyl-[Glu](2) in the cytoplasm. TetrahydrofolateL-glutamate gamma-ligase (ADP-forming) (EC 6.3.2.17), encoded by 1304923.3.1679_11_19.peg.
- 5-Formiminotetrahydrofolate + L-glutamate <=> N-Formimidoyl-L-glutamate + H+ + 5,6,7,8-Tetrahydrofolate in the cytoplasm. Glutamate formiminotransferase (EC 2.1.2.5) @ Glutamate formyltransferase, encoded by J053_RS19420 or WP_002919147.1.
- Glycine + NAD+ + 5,6,7,8-Tetrahydrofolate => CO2 + 5,10-Methylenetetrahydrofolate + NADH + Ammonium in the cytoplasm. Glycine Cleavage System (EC 2.1.2.10), encoded by WP_002909092.1 or WP_004151782.1 or WP_004152007.1 or J053_RS06535.
- 5-Methyltetrahydrofolate + NADP+ <=> 2 H+ + 5,10-Methylenetetrahydrofolate + NADPH in the cytoplasm. methylenetetrahydrofolate reductase NADPH2 (EC 1.5.1.20), encoded by WP_002882952.1 or J053_RS11775.
- 5,10-Methylenetetrahydrofolate + NADP+ <=> 5,10-Methenyltetrahydrofolate + NADPH in the cytoplasm. Methylenetetrahydrofolate Dehydrogenase (NADP) (EC 1.5.1.5), encoded by J053_RS03325 and J053_RS03325.
- 5-formyltetrahydrofolate(2-) + H+ <=> H2O + 5,10-Methenyltetrahydrofolate in the cytoplasm. aminomethyltransferase, encoded by J053_RS06535 or WP_004152007.1.
- H2O + 5,10-Methenyltetrahydrofolate <=> 10-Formyltetrahydrofolate + H+ in the cytoplasm. Methenyltetrahydrofolate Cyclohydrolase (EC 3.5.4.9), encoded by J053_RS03325 and J053_RS03325.
- 10-Formyltetrahydrofolate + ATP + 4 L-glutamate => 10-formyltetrahydrofolate-[Glu](5) + ADP + 3 H2O + H+ + phosphate in the cytoplasm. Folylpolyglutamate Synthetase (10Fthf) (EC 6.3.2.17), encoded by J053_RS18745 and J053_RS18745.
- 10-Formyltetrahydrofolate + H2O => Formate + H+ + 5,6,7,8-Tetrahydrofolate in the cytoplasm. formyltetrahydrofolate deformylase (EC 3.5.1.10), encoded by J053_RS21515 or WP_004151854.1.
- N2-Formyl-N1-(5-phospho-D-ribosyl)glycinamide + 2 H+ + 5,6,7,8-Tetrahydrofolate <=> N1-(5-Phospho-D-ribosyl)glycinamide + H2O + 5,10-Methenyltetrahydrofolate in the cytoplasm. rxn03005, encoded by WP_004152007.1 or J053_RS06535.
- 2-Amino-4-hydroxy-6-hydroxymethyl-7,8-dihydropteridine diphosphate + 4-Aminobenzoate => Dihydropteroate + Diphosphate in the cytoplasm. dihydropteroate synthase (EC 2.5.1.15), encoded by 1304923.3.1873.peg.
- 7,8-dihydroneopterin 3-triphosphate(4-) + 3 H2O => Dihydroneopterin + 2 H+ + 3 phosphate in the cytoplasm. alkaline phosphatase (Dihydroneopterin) (EC 3.1.3.1), encoded by WP_004232385.1 or WP_002904861.1 or WP_002902516.1 or WP_002904854.1 or J053_RS02510.
- Dihydroneopterin => 2-Amino-4-hydroxy-6-hydroxymethyl-7,8-dihydropteridine + glycolaldehyde in the cytoplasm. dihydroneopterin aldolase (EC 4.1.2.25), encoded by 1304923.3.2535_7.peg.
- 2-Amino-4-hydroxy-6-hydroxymethyl-7,8-dihydropteridine + ATP => 2-Amino-4-hydroxy-6-hydroxymethyl-7,8-dihydropteridine diphosphate + AMP + H+ in the cytoplasm. 2-amino-4-hydroxy-6-hydroxymethyldihydropteridine diphosphokinase (EC 2.7.6.3), encoded by 1304923.3.3807.peg.
- meso-2,6-Diaminoheptanedioate + H2O + NADP+ <=> H+ + L-2-Amino-6-oxopimelate + NADPH + Ammonium in the cytoplasm. Meso-diaminopimelate D-dehydrogenase (EC 1.4.1.16), encoded by 1304923.3.5068.peg.
- 7,8-dihydroneopterin 3-triphosphate(4-) + H2O => Dihydroneopterin monophosphate + H+ + Diphosphate in the cytoplasm. Dihydroneopterin triphosphate pyrophosphatase (EC 3.6.1.-), no gene assigned.
- Dihydroneopterin monophosphate + H2O => Dihydroneopterin + phosphate in the cytoplasm. Dihydroneopterin monophosphate dephosphorylase (EC 3.6.1.-), no gene assigned.
- 5-formyltetrahydrofolate(2-) + ATP => ADP + 5,10-Methenyltetrahydrofolate + phosphate in the cytoplasm. 5-Formethyltetrahydrofolate Cyclo-Ligase (EC 6.3.3.2), encoded by J053_RS01325 or WP_002916490.1 or WP_002905503.1 or WP_002905758.1 or J053_RS09440.
- GTP + H2O => Formamidopyrimidine nucleoside triphosphate in the cytoplasm. GTP 7, 8-8, 9-Dihydrolase (EC 3.5.4.16), encoded by J053_RS19595 or J053_RS10375 or WP_002912741.1.
- Formamidopyrimidine nucleoside triphosphate + H2O => 2,5-Diaminopyrimidine nucleoside triphosphate + Formate + H+ in the cytoplasm. Formamidopyrimidine Nucleoside Triphosphate 7, 8-8, 9-Dihydrolase (EC 3.5.4.16), encoded by J053_RS19595 or J053_RS10375 or WP_002912741.1.
- 2,5-Diaminopyrimidine nucleoside triphosphate => 2,5-Diamino-6-(5-triphosphoryl-3,4-trihydroxy-2-oxopentyl)- amino-4-oxopyrimidine in the cytoplasm. GTP 7, 8-8, 9-Dihydrolase (EC 3.5.4.16), encoded by J053_RS19595 or J053_RS10375 or WP_002912741.1.
- 7,8-dihydroneopterin 3-triphosphate(4-) + H2O => 2,5-Diamino-6-(5-triphosphoryl-3,4-trihydroxy-2-oxopentyl)- amino-4-oxopyrimidine in the cytoplasm. 2-Amino-4-Hydroxy-6- (Erythro-1, 2, 3-Trihydroxypropyl) Dihydropteridine Triphosphate 7, 8-8, 9-Dihydrolase (EC 3.5.4.16), encoded by J053_RS19595 or WP_002912741.1 or J053_RS10375.

Subsystem: Folate metabolism